One subsystem of Photorhabdus luminescens subsp. laumondii TTO1 (ModelSEED/ProjectNotebooks), a genome-scale metabolic model of Photorhabdus laumondii subsp. laumondii TTO1: 3 reactions and 4 genes.
The model file names no subsystems; reactions are grouped by the subsystem or pathway that their identifiers have in BiGG, VMH, KEGG or MetaCyc, so a group may be only a fragment of its pathway.

- HCN + H2S2O3 <=> Sulfite + Thiocyanate in the cytosol. thiosulfate:cyanide sulfurtranserase (EC 2.8.1.1), encoded by peg_186.
- 4 H+ + Sulfite + 3 NADPH => H2S + 3 H2O + 3 NADP in the cytosol. hydrogen-sulfide:NADP+ oxidoreductase (EC 1.8.1.2, 1.8.2.2), encoded by peg_672 and peg_673.
- trdrd + 3-phosphoadenylylsulfate => Adenosine 3-5-bisphosphate + Sulfite + trdox in the cytosol. adenosine 3',5'-bisphosphate,sulfite:oxidized-thioredoxin oxidoreductase (EC 1.8.4.8), encoded by peg_674.

Subsystem: Sulfur metabolism